AUG15_reduced_model_CF_ZeLa_P2_Bio146 (LewisLabUCSD/iCHO3K): TRANSPORT, EXTRACELLULAR (part 2 of 6)
Organism: an organism or community that the file does not name
873 reactions and 202 genes.

157. Transport by Y+Lat-2 into Extracellular Space (ARGN1ASPMDte)
   n1-acetylspermidine [cytosol] + l-argininium(1+) [extracellular space] -> l-argininium(1+) [cytosol] + n(1)-acetylspermidine [extracellular space]
   Genes: Slc7a6 and Slc3a2

158. Y+LAT2 Utilized transport (r1923)
   l-argininium(1+) [cytosol] + sodium [extracellular space] + l-glutamine [extracellular space] <-> l-glutamine [cytosol] + sodium [cytosol] + l-argininium(1+) [extracellular space]
   Genes: Slc7a6 and Slc3a2

159. Putrescine Export via Putrescine/Arginine Exchanger (PTRCARGte)
   putrescine [cytosol] + l-argininium(1+) [extracellular space] -> l-argininium(1+) [cytosol] + putrescine [extracellular space]
   Genes: Slc3a2 and Slc7a7

160. Y+LAT2 Utilized transport (r1928)
   l-argininium(1+) [cytosol] + sodium [extracellular space] + l-serine [extracellular space] -> l-serine [cytosol] + sodium [cytosol] + l-argininium(1+) [extracellular space]
   Genes: Slc7a6 and Slc3a2

161. Y+LAT2 Utilized transport (r1933)
   l-argininium(1+) [cytosol] + sodium [extracellular space] + l-methionine [extracellular space] <-> l-methionine [cytosol] + sodium [cytosol] + l-argininium(1+) [extracellular space]
   Genes: Slc7a6 and Slc3a2

162. Y+LAT2 Utilized transport (r1953)
   l-argininium(1+) [cytosol] + l-cysteine [extracellular space] + sodium [extracellular space] <-> l-cysteine [cytosol] + sodium [cytosol] + l-argininium(1+) [extracellular space]
   Genes: Slc7a6 and Slc3a2

163. Y+LAT2 / Y+LAT1 Utilized transport (r1958)
   l-argininium(1+) [cytosol] + l-leucine [extracellular space] + sodium [extracellular space] <-> l-leucine [cytosol] + sodium [cytosol] + l-argininium(1+) [extracellular space]
   Genes: (Slc7a6 and Slc3a2) or (Slc7a7 and Slc3a2)

164. Amino Acid-Polyamine-Organocation (APC) TCDB:2.A.3.8.15 (r2008)
   glycine [cytosol] + l-argininium(1+) [extracellular space] -> l-argininium(1+) [cytosol] + glycine [extracellular space]
   Genes: (Slc7a6 or Slc7a9) and Slc3a2

165. Y+LAT2 Utilized transport (r1938)
   l-argininium(1+) [cytosol] + sodium [extracellular space] + l-tryptophan [extracellular space] -> l-tryptophan [cytosol] + sodium [cytosol] + l-argininium(1+) [extracellular space]
   Genes: Slc7a6 and Slc3a2

166. Amino Acid-Polyamine-Organocation (APC) TCDB:2.A.3.8.15 (r2010)
   l-glutamine [cytosol] + l-argininium(1+) [extracellular space] -> l-argininium(1+) [cytosol] + l-glutamine [extracellular space]
   Genes: (Slc7a6 or Slc7a9) and Slc3a2

167. Y+LAT2 Utilized transport (r1943)
   l-argininium(1+) [cytosol] + sodium [extracellular space] + l-phenylalanine [extracellular space] -> l-phenylalanine [cytosol] + sodium [cytosol] + l-argininium(1+) [extracellular space]
   Genes: Slc7a6 and Slc3a2

168. Amino Acid-Polyamine-Organocation (APC) TCDB:2.A.3.8.15 (r2011)
   l-serine [cytosol] + l-argininium(1+) [extracellular space] -> l-argininium(1+) [cytosol] + l-serine [extracellular space]
   Genes: (Slc7a6 or Slc7a9) and Slc3a2

169. Y+LAT2 Utilized transport (r1948)
   l-argininium(1+) [cytosol] + sodium [extracellular space] + l-tyrosine [extracellular space] -> l-tyrosine [cytosol] + sodium [cytosol] + l-argininium(1+) [extracellular space]
   Genes: Slc7a6 and Slc3a2

170. Amino Acid-Polyamine-Organocation (APC) TCDB:2.A.3.8.15 (r2012)
   l-methionine [cytosol] + l-argininium(1+) [extracellular space] -> l-argininium(1+) [cytosol] + l-methionine [extracellular space]
   Genes: (Slc7a6 or Slc7a9) and Slc3a2

171. Y+LAT2 Utilized transport (r1963)
   l-argininium(1+) [cytosol] + sodium [extracellular space] + l-proline [extracellular space] -> l-proline [cytosol] + sodium [cytosol] + l-argininium(1+) [extracellular space]
   Genes: Slc7a6 and Slc3a2

172. Amino Acid-Polyamine-Organocation (APC) TCDB:2.A.3.8.15 (r2013)
   l-tryptophan [cytosol] + l-argininium(1+) [extracellular space] -> l-argininium(1+) [cytosol] + l-tryptophan [extracellular space]
   Genes: (Slc7a6 or Slc7a9) and Slc3a2

173. Y+LAT2 Utilized transport (r1968)
   l-argininium(1+) [cytosol] + sodium [extracellular space] + l-asparagine [extracellular space] -> l-asparagine [cytosol] + sodium [cytosol] + l-argininium(1+) [extracellular space]
   Genes: Slc7a6 and Slc3a2

174. Amino Acid-Polyamine-Organocation (APC) TCDB:2.A.3.8.15 (r2014)
   l-phenylalanine [cytosol] + l-argininium(1+) [extracellular space] -> l-argininium(1+) [cytosol] + l-phenylalanine [extracellular space]
   Genes: (Slc7a6 or Slc7a9) and Slc3a2

175. Y+LAT2 Utilized transport (r1973)
   l-argininium(1+) [cytosol] + sodium [extracellular space] + l-valine [extracellular space] -> l-valine [cytosol] + sodium [cytosol] + l-argininium(1+) [extracellular space]
   Genes: Slc7a6 and Slc3a2

176. Amino Acid-Polyamine-Organocation (APC) TCDB:2.A.3.8.15 (r2015)
   l-tyrosine [cytosol] + l-argininium(1+) [extracellular space] -> l-argininium(1+) [cytosol] + l-tyrosine [extracellular space]
   Genes: (Slc7a6 or Slc7a9) and Slc3a2

177. Y+LAT2 Utilized transport (r1978)
   l-argininium(1+) [cytosol] + sodium [extracellular space] + l-threonine [extracellular space] -> l-threonine [cytosol] + sodium [cytosol] + l-argininium(1+) [extracellular space]
   Genes: Slc7a6 and Slc3a2

178. Amino Acid-Polyamine-Organocation (APC) TCDB:2.A.3.8.15 (r2016)
   l-cysteine [cytosol] + l-argininium(1+) [extracellular space] -> l-argininium(1+) [cytosol] + l-cysteine [extracellular space]
   Genes: (Slc7a6 or Slc7a9) and Slc3a2

179. Y+LAT2 Utilized transport (r1983)
   l-argininium(1+) [cytosol] + sodium [extracellular space] + l-homoserine [extracellular space] -> l-homoserine [cytosol] + sodium [cytosol] + l-argininium(1+) [extracellular space]
   Genes: Slc7a6 and Slc3a2

180. Amino Acid-Polyamine-Organocation (APC) TCDB:2.A.3.8.15 (r2017)
   l-leucine [cytosol] + l-argininium(1+) [extracellular space] -> l-argininium(1+) [cytosol] + l-leucine [extracellular space]
   Genes: (Slc7a6 or Slc7a9) and Slc3a2

181. Y+LAT2 Utilized transport (r1988)
   l-argininium(1+) [cytosol] + sodium [extracellular space] + l-isoleucine [extracellular space] -> l-isoleucine [cytosol] + sodium [cytosol] + l-argininium(1+) [extracellular space]
   Genes: Slc7a6 and Slc3a2

182. Amino Acid-Polyamine-Organocation (APC) TCDB:2.A.3.8.15 (r2018)
   l-proline [cytosol] + l-argininium(1+) [extracellular space] -> l-argininium(1+) [cytosol] + l-proline [extracellular space]
   Genes: (Slc7a6 or Slc7a9) and Slc3a2

183. Na+/Proline-L symporter (PROt4)
   sodium [extracellular space] + l-proline [extracellular space] -> l-proline [cytosol] + sodium [cytosol]
   Genes: Slc38a1 or Slc38a2 or Slc38a4

184. Na+/Proline-L symporter, reversible (PROt4rev)
   sodium [extracellular space] + l-proline [extracellular space] <-> l-proline [cytosol] + sodium [cytosol]
   Genes: Slc6a15

185. Amino Acid-Polyamine-Organocation (APC) TCDB:2.A.3.8.1 (r1552)
   l-proline [cytosol] + glycine [extracellular space] <-> glycine [cytosol] + l-proline [extracellular space]
   Genes: Slc7a5

186. Amino Acid-Polyamine-Organocation (APC) TCDB:2.A.3.8.1 (r1546)
   l-methionine [cytosol] + glycine [extracellular space] <-> glycine [cytosol] + l-methionine [extracellular space]
   Genes: Slc7a5

187. Amino Acid-Polyamine-Organocation (APC) TCDB:2.A.3.8.1 (r1547)
   l-tryptophan [cytosol] + glycine [extracellular space] <-> glycine [cytosol] + l-tryptophan [extracellular space]
   Genes: Slc7a5

188. Amino Acid-Polyamine-Organocation (APC) TCDB:2.A.3.8.1 (r1549)
   l-tyrosine [cytosol] + glycine [extracellular space] <-> glycine [cytosol] + l-tyrosine [extracellular space]
   Genes: Slc7a5

189. Amino Acid-Polyamine-Organocation (APC) TCDB:2.A.3.8.1 (r1551)
   l-leucine [cytosol] + glycine [extracellular space] <-> glycine [cytosol] + l-leucine [extracellular space]
   Genes: Slc7a5

190. Amino Acid-Polyamine-Organocation (APC) TCDB:2.A.3.8.1 (r1553)
   l-asparagine [cytosol] + glycine [extracellular space] <-> glycine [cytosol] + l-asparagine [extracellular space]
   Genes: Slc7a5

191. L-cysteine/L-asparagine Na-dependent exchange (Asn-L in) (ASNCYSNaEx)
   l-cysteine [cytosol] + sodium [extracellular space] + l-asparagine [extracellular space] -> l-asparagine [cytosol] + l-cysteine [extracellular space] + sodium [cytosol]
   Genes: Slc1a5

192. L-asparagine transport in via sodium symport, reversible (ASNt4rev)
   sodium [extracellular space] + l-asparagine [extracellular space] <-> l-asparagine [cytosol] + sodium [cytosol]
   Genes: Slc6a15

193. L-cysteine/L-asparagine Na-dependent exchange (Cys-L in) (CYSASNNaEx)
   l-asparagine [cytosol] + l-cysteine [extracellular space] + sodium [extracellular space] -> l-cysteine [cytosol] + sodium [cytosol] + l-asparagine [extracellular space]
   Genes: Slc1a5

194. L-glutamine/L-asparagine Na-dependent exchange (Asn-L in) (ASNGLNNaEx)
   l-glutamine [cytosol] + sodium [extracellular space] + l-asparagine [extracellular space] -> l-asparagine [cytosol] + sodium [cytosol] + l-glutamine [extracellular space]
   Genes: Slc1a5

195. L-glutamine/L-asparagine Na-dependent exchange (Gln-L in) (GLNASNNaEx)
   l-asparagine [cytosol] + sodium [extracellular space] + l-glutamine [extracellular space] -> l-glutamine [cytosol] + sodium [cytosol] + l-asparagine [extracellular space]
   Genes: Slc1a5

196. L-serine/L-asparagine Na-dependent exchange (Asn-L in) (ASNSERNaEx)
   l-serine [cytosol] + sodium [extracellular space] + l-asparagine [extracellular space] -> l-asparagine [cytosol] + sodium [cytosol] + l-serine [extracellular space]
   Genes: Slc1a5

197. L-serine/L-asparagine Na-dependent exchange (Ser-L in) (SERASNNaEx)
   l-asparagine [cytosol] + sodium [extracellular space] + l-serine [extracellular space] -> l-serine [cytosol] + sodium [cytosol] + l-asparagine [extracellular space]
   Genes: Slc1a5

198. L-asparagine transport in via sodium symport (ASNt4)
   sodium [extracellular space] + l-asparagine [extracellular space] -> l-asparagine [cytosol] + sodium [cytosol]
   Genes: Slc38a1 or Slc38a2 or Slc38a4

199. L-threonine/L-asparagine Na-dependent exchange (Thr-L in) (THRASNNaEx)
   l-asparagine [cytosol] + sodium [extracellular space] + l-threonine [extracellular space] -> l-threonine [cytosol] + sodium [cytosol] + l-asparagine [extracellular space]
   Genes: Slc1a5

200. L-threonine/L-asparagine Na-dependent exchange (Asn-L in) (ASNTHRNaEx)
   l-threonine [cytosol] + sodium [extracellular space] + l-asparagine [extracellular space] -> l-asparagine [cytosol] + sodium [cytosol] + l-threonine [extracellular space]
   Genes: Slc1a5

201. Amino Acid-Polyamine-Organocation (APC) TCDB:2.A.3.8.1 (r1580)
   l-asparagine [cytosol] + l-glutamine [extracellular space] <-> l-glutamine [cytosol] + l-asparagine [extracellular space]
   Genes: Slc7a5

202. Amino Acid-Polyamine-Organocation (APC) TCDB:2.A.3.8.1 (r1592)
   l-asparagine [cytosol] + l-serine [extracellular space] <-> l-serine [cytosol] + l-asparagine [extracellular space]
   Genes: Slc7a5

203. Amino Acid-Polyamine-Organocation (APC) TCDB:2.A.3.8.1 (r1603)
   l-asparagine [cytosol] + l-methionine [extracellular space] <-> l-methionine [cytosol] + l-asparagine [extracellular space]
   Genes: Slc7a5

204. Amino Acid-Polyamine-Organocation (APC) TCDB:2.A.3.8.1 (r1613)
   l-asparagine [cytosol] + l-tryptophan [extracellular space] <-> l-tryptophan [cytosol] + l-asparagine [extracellular space]
   Genes: Slc7a5

205. Amino Acid-Polyamine-Organocation (APC) TCDB:2.A.3.8.1 (r1630)
   l-asparagine [cytosol] + l-tyrosine [extracellular space] <-> l-tyrosine [cytosol] + l-asparagine [extracellular space]
   Genes: Slc7a5

206. Amino Acid-Polyamine-Organocation (APC) TCDB:2.A.3.8.1 (r1637)
   l-asparagine [cytosol] + l-cysteine [extracellular space] <-> l-cysteine [cytosol] + l-asparagine [extracellular space]
   Genes: Slc7a5 and Slc3a2

207. Amino Acid-Polyamine-Organocation (APC) TCDB:2.A.3.8.1 (r1643)
   l-asparagine [cytosol] + l-leucine [extracellular space] <-> l-leucine [cytosol] + l-asparagine [extracellular space]
   Genes: Slc7a5 and Slc3a2

208. Amino Acid-Polyamine-Organocation (APC) TCDB:2.A.3.8.1 (r1648)
   l-asparagine [cytosol] + l-proline [extracellular space] <-> l-proline [cytosol] + l-asparagine [extracellular space]
   Genes: Slc7a5 and Slc3a2

209. Amino Acid-Polyamine-Organocation (APC) TCDB:2.A.3.8.1 (r1653)
   l-valine [cytosol] + l-asparagine [extracellular space] <-> l-asparagine [cytosol] + l-valine [extracellular space]
   Genes: Slc7a5 and Slc3a2

210. Amino Acid-Polyamine-Organocation (APC) TCDB:2.A.3.8.1 (r1654)
   l-threonine [cytosol] + l-asparagine [extracellular space] <-> l-asparagine [cytosol] + l-threonine [extracellular space]
   Genes: Slc7a5 and Slc3a2

211. Amino Acid-Polyamine-Organocation (APC) TCDB:2.A.3.8.1 (r1655)
   l-homoserine [cytosol] + l-asparagine [extracellular space] <-> l-asparagine [cytosol] + l-homoserine [extracellular space]
   Genes: Slc7a5 and Slc3a2

212. Amino Acid-Polyamine-Organocation (APC) TCDB:2.A.3.8.1 (r1656)
   l-isoleucine [cytosol] + l-asparagine [extracellular space] <-> l-asparagine [cytosol] + l-isoleucine [extracellular space]
   Genes: Slc7a5 and Slc3a2

213. Y+LAT2 Utilized transport (r1682)
   l-asparagine [cytosol] + glycine [extracellular space] + sodium [extracellular space] -> glycine [cytosol] + sodium [cytosol] + l-asparagine [extracellular space]
   Genes: Slc7a6 and Slc3a2

214. Y+LAT2 Utilized transport (r1837)
   glycine [cytosol] + sodium [extracellular space] + l-asparagine [extracellular space] -> l-asparagine [cytosol] + glycine [extracellular space] + sodium [cytosol]
   Genes: Slc7a6 and Slc3a2

215. Y+LAT2 Utilized transport (r1742)
   l-asparagine [cytosol] + sodium [extracellular space] + l-methionine [extracellular space] -> l-methionine [cytosol] + sodium [cytosol] + l-asparagine [extracellular space]
   Genes: Slc7a6 and Slc3a2

216. Y+LAT2 Utilized transport (r1841)
   l-methionine [cytosol] + sodium [extracellular space] + l-asparagine [extracellular space] -> l-asparagine [cytosol] + sodium [cytosol] + l-methionine [extracellular space]
   Genes: Slc7a6 and Slc3a2

217. Y+LAT2 Utilized transport (r1757)
   l-asparagine [cytosol] + sodium [extracellular space] + l-tryptophan [extracellular space] -> l-tryptophan [cytosol] + sodium [cytosol] + l-asparagine [extracellular space]
   Genes: Slc7a6 and Slc3a2

218. Y+LAT2 Utilized transport (r1842)
   l-tryptophan [cytosol] + sodium [extracellular space] + l-asparagine [extracellular space] -> l-asparagine [cytosol] + sodium [cytosol] + l-tryptophan [extracellular space]
   Genes: Slc7a6 and Slc3a2

219. Y+LAT2 Utilized transport (r1772)
   l-asparagine [cytosol] + sodium [extracellular space] + l-phenylalanine [extracellular space] -> l-phenylalanine [cytosol] + sodium [cytosol] + l-asparagine [extracellular space]
   Genes: Slc7a6 and Slc3a2

220. Y+LAT2 Utilized transport (r1843)
   l-phenylalanine [cytosol] + sodium [extracellular space] + l-asparagine [extracellular space] -> l-asparagine [cytosol] + sodium [cytosol] + l-phenylalanine [extracellular space]
   Genes: Slc7a6 and Slc3a2

221. Y+LAT2 Utilized transport (r1787)
   l-asparagine [cytosol] + sodium [extracellular space] + l-tyrosine [extracellular space] -> l-tyrosine [cytosol] + sodium [cytosol] + l-asparagine [extracellular space]
   Genes: Slc7a6 and Slc3a2

222. Y+LAT2 Utilized transport (r1844)
   l-tyrosine [cytosol] + sodium [extracellular space] + l-asparagine [extracellular space] -> l-asparagine [cytosol] + sodium [cytosol] + l-tyrosine [extracellular space]
   Genes: Slc7a6 and Slc3a2

223. Y+LAT2 Utilized transport (r1817)
   l-asparagine [cytosol] + l-leucine [extracellular space] + sodium [extracellular space] -> l-leucine [cytosol] + sodium [cytosol] + l-asparagine [extracellular space]
   Genes: Slc7a6 and Slc3a2

224. Y+LAT2 Utilized transport (r1846)
   l-leucine [cytosol] + sodium [extracellular space] + l-asparagine [extracellular space] -> l-asparagine [cytosol] + l-leucine [extracellular space] + sodium [cytosol]
   Genes: Slc7a6 and Slc3a2

225. Y+LAT2 Utilized transport (r1832)
   l-asparagine [cytosol] + sodium [extracellular space] + l-proline [extracellular space] -> l-proline [cytosol] + sodium [cytosol] + l-asparagine [extracellular space]
   Genes: Slc7a6 and Slc3a2

226. Y+LAT2 Utilized transport (r1847)
   l-proline [cytosol] + sodium [extracellular space] + l-asparagine [extracellular space] -> l-asparagine [cytosol] + sodium [cytosol] + l-proline [extracellular space]
   Genes: Slc7a6 and Slc3a2

227. Y+LAT2 Utilized transport (r1863)
   l-asparagine [cytosol] + sodium [extracellular space] + l-valine [extracellular space] -> l-valine [cytosol] + sodium [cytosol] + l-asparagine [extracellular space]
   Genes: Slc7a6 and Slc3a2

228. Y+LAT2 Utilized transport (r1848)
   l-valine [cytosol] + sodium [extracellular space] + l-asparagine [extracellular space] -> l-asparagine [cytosol] + sodium [cytosol] + l-valine [extracellular space]
   Genes: Slc7a6 and Slc3a2

229. Y+LAT2 Utilized transport (r1893)
   l-asparagine [cytosol] + sodium [extracellular space] + l-homoserine [extracellular space] -> l-homoserine [cytosol] + sodium [cytosol] + l-asparagine [extracellular space]
   Genes: Slc7a6 and Slc3a2

230. Y+LAT2 Utilized transport (r1850)
   l-homoserine [cytosol] + sodium [extracellular space] + l-asparagine [extracellular space] -> l-asparagine [cytosol] + sodium [cytosol] + l-homoserine [extracellular space]
   Genes: Slc7a6 and Slc3a2

231. Y+LAT2 Utilized transport (r1908)
   l-asparagine [cytosol] + sodium [extracellular space] + l-isoleucine [extracellular space] -> l-isoleucine [cytosol] + sodium [cytosol] + l-asparagine [extracellular space]
   Genes: Slc7a6 and Slc3a2

232. Y+LAT2 Utilized transport (r1851)
   l-isoleucine [cytosol] + sodium [extracellular space] + l-asparagine [extracellular space] -> l-asparagine [cytosol] + sodium [cytosol] + l-isoleucine [extracellular space]
   Genes: Slc7a6 and Slc3a2

233. Amino Acid-Polyamine-Organocation (APC) TCDB:2.A.3.8.15 (r2003)
   l-asparagine [cytosol] + l-lysinium(1+) [extracellular space] -> l-lysinium(1+) [cytosol] + l-asparagine [extracellular space]
   Genes: (Slc7a6 or Slc7a9) and Slc3a2

234. Y+LAT2 Utilized transport (r1967)
   l-lysinium(1+) [cytosol] + sodium [extracellular space] + l-asparagine [extracellular space] -> l-asparagine [cytosol] + sodium [cytosol] + l-lysinium(1+) [extracellular space]
   Genes: Slc7a6 and Slc3a2

235. Amino Acid-Polyamine-Organocation (APC) TCDB:2.A.3.8.15 (r2019)
   l-asparagine [cytosol] + l-argininium(1+) [extracellular space] -> l-argininium(1+) [cytosol] + l-asparagine [extracellular space]
   Genes: (Slc7a6 or Slc7a9) and Slc3a2

236. Y+LAT2 Utilized transport (r1969)
   ornithine [cytosol] + sodium [extracellular space] + l-asparagine [extracellular space] -> l-asparagine [cytosol] + ornithine [extracellular space] + sodium [cytosol]
   Genes: Slc7a6 and Slc3a2

237. Amino Acid-Polyamine-Organocation (APC) TCDB:2.A.3.8.15 (r2035)
   l-asparagine [cytosol] + ornithine [extracellular space] -> ornithine [cytosol] + l-asparagine [extracellular space]
   Genes: (Slc7a6 or Slc7a9) and Slc3a2

238. Y+LAT2 Utilized transport (r1970)
   l-histidine [cytosol] + sodium [extracellular space] + l-asparagine [extracellular space] -> l-asparagine [cytosol] + sodium [cytosol] + l-histidine [extracellular space]
   Genes: Slc7a6 and Slc3a2

239. Amino Acid-Polyamine-Organocation (APC) TCDB:2.A.3.8.15 (r2051)
   l-asparagine [cytosol] + l-histidine [extracellular space] -> l-histidine [cytosol] + l-asparagine [extracellular space]
   Genes: (Slc7a6 or Slc7a9) and Slc3a2

240. Y+LAT2 Utilized transport (r1971)
   l-citrulline [cytosol] + sodium [extracellular space] + l-asparagine [extracellular space] -> l-asparagine [cytosol] + sodium [cytosol] + l-citrulline [extracellular space]
   Genes: Slc7a6 and Slc3a2

241. Amino Acid-Polyamine-Organocation (APC) TCDB:2.A.3.8.15 (r2067)
   l-asparagine [cytosol] + l-citrulline [extracellular space] -> l-citrulline [cytosol] + l-asparagine [extracellular space]
   Genes: (Slc7a6 or Slc7a9) and Slc3a2

242. Y+LAT2 Utilized transport (r1666)
   l-citrulline [cytosol] + l-lysinium(1+) [extracellular space] <-> l-lysinium(1+) [cytosol] + l-citrulline [extracellular space]
   Genes: Slc7a6 and Slc3a2

243. Y+LAT2 Utilized transport (r1671)
   l-citrulline [cytosol] + l-histidine [extracellular space] <-> l-histidine [cytosol] + l-citrulline [extracellular space]
   Genes: Slc7a6 and Slc3a2

244. Amino Acid-Polyamine-Organocation (APC) TCDB:2.A.3.8.15 (r2056)
   glycine [cytosol] + l-citrulline [extracellular space] -> l-citrulline [cytosol] + glycine [extracellular space]
   Genes: (Slc7a6 or Slc7a9) and Slc3a2

245. Y+LAT2 Utilized transport (r1916)
   l-citrulline [cytosol] + glycine [extracellular space] + sodium [extracellular space] -> glycine [cytosol] + sodium [cytosol] + l-citrulline [extracellular space]
   Genes: Slc7a6 and Slc3a2

246. Amino Acid-Polyamine-Organocation (APC) TCDB:2.A.3.8.15 (r2058)
   l-glutamine [cytosol] + l-citrulline [extracellular space] -> l-citrulline [cytosol] + l-glutamine [extracellular space]
   Genes: (Slc7a6 or Slc7a9) and Slc3a2

247. Y+LAT2 Utilized transport (r1921)
   l-citrulline [cytosol] + sodium [extracellular space] + l-alanine [extracellular space] -> l-alanine [cytosol] + sodium [cytosol] + l-citrulline [extracellular space]
   Genes: Slc7a6 and Slc3a2

248. Amino Acid-Polyamine-Organocation (APC) TCDB:2.A.3.8.15 (r2059)
   l-serine [cytosol] + l-citrulline [extracellular space] -> l-citrulline [cytosol] + l-serine [extracellular space]
   Genes: (Slc7a6 or Slc7a9) and Slc3a2

249. Y+LAT2 Utilized transport (r1926)
   l-citrulline [cytosol] + sodium [extracellular space] + l-glutamine [extracellular space] -> l-glutamine [cytosol] + sodium [cytosol] + l-citrulline [extracellular space]
   Genes: Slc7a6 and Slc3a2

250. Amino Acid-Polyamine-Organocation (APC) TCDB:2.A.3.8.15 (r2060)
   l-methionine [cytosol] + l-citrulline [extracellular space] -> l-citrulline [cytosol] + l-methionine [extracellular space]
   Genes: (Slc7a6 or Slc7a9) and Slc3a2

251. Y+LAT2 Utilized transport (r1931)
   l-citrulline [cytosol] + sodium [extracellular space] + l-serine [extracellular space] -> l-serine [cytosol] + sodium [cytosol] + l-citrulline [extracellular space]
   Genes: Slc7a6 and Slc3a2

252. Amino Acid-Polyamine-Organocation (APC) TCDB:2.A.3.8.15 (r2061)
   l-tryptophan [cytosol] + l-citrulline [extracellular space] -> l-citrulline [cytosol] + l-tryptophan [extracellular space]
   Genes: (Slc7a6 or Slc7a9) and Slc3a2

253. Y+LAT2 Utilized transport (r1936)
   l-citrulline [cytosol] + sodium [extracellular space] + l-methionine [extracellular space] -> l-methionine [cytosol] + sodium [cytosol] + l-citrulline [extracellular space]
   Genes: Slc7a6 and Slc3a2

254. Amino Acid-Polyamine-Organocation (APC) TCDB:2.A.3.8.15 (r2062)
   l-phenylalanine [cytosol] + l-citrulline [extracellular space] -> l-citrulline [cytosol] + l-phenylalanine [extracellular space]
   Genes: (Slc7a6 or Slc7a9) and Slc3a2

255. Y+LAT2 Utilized transport (r1941)
   l-citrulline [cytosol] + sodium [extracellular space] + l-tryptophan [extracellular space] -> l-tryptophan [cytosol] + sodium [cytosol] + l-citrulline [extracellular space]
   Genes: Slc7a6 and Slc3a2

256. Amino Acid-Polyamine-Organocation (APC) TCDB:2.A.3.8.15 (r2063)
   l-tyrosine [cytosol] + l-citrulline [extracellular space] -> l-citrulline [cytosol] + l-tyrosine [extracellular space]
   Genes: (Slc7a6 or Slc7a9) and Slc3a2

257. Y+LAT2 Utilized transport (r1946)
   l-citrulline [cytosol] + sodium [extracellular space] + l-phenylalanine [extracellular space] -> l-phenylalanine [cytosol] + sodium [cytosol] + l-citrulline [extracellular space]
   Genes: Slc7a6 and Slc3a2

258. Amino Acid-Polyamine-Organocation (APC) TCDB:2.A.3.8.15 (r2064)
   l-cysteine [cytosol] + l-citrulline [extracellular space] -> l-citrulline [cytosol] + l-cysteine [extracellular space]
   Genes: (Slc7a6 or Slc7a9) and Slc3a2

259. Y+LAT2 Utilized transport (r1951)
   l-citrulline [cytosol] + sodium [extracellular space] + l-tyrosine [extracellular space] -> l-tyrosine [cytosol] + sodium [cytosol] + l-citrulline [extracellular space]
   Genes: Slc7a6 and Slc3a2

260. Amino Acid-Polyamine-Organocation (APC) TCDB:2.A.3.8.15 (r2065)
   l-leucine [cytosol] + l-citrulline [extracellular space] -> l-citrulline [cytosol] + l-leucine [extracellular space]
   Genes: (Slc7a6 or Slc7a9) and Slc3a2

261. Y+LAT2 Utilized transport (r1956)
   l-citrulline [cytosol] + l-cysteine [extracellular space] + sodium [extracellular space] -> l-cysteine [cytosol] + sodium [cytosol] + l-citrulline [extracellular space]
   Genes: Slc7a6 and Slc3a2

262. Amino Acid-Polyamine-Organocation (APC) TCDB:2.A.3.8.15 (r2066)
   l-proline [cytosol] + l-citrulline [extracellular space] -> l-citrulline [cytosol] + l-proline [extracellular space]
   Genes: (Slc7a6 or Slc7a9) and Slc3a2

263. Y+LAT2 Utilized transport (r1961)
   l-citrulline [cytosol] + l-leucine [extracellular space] + sodium [extracellular space] -> l-leucine [cytosol] + sodium [cytosol] + l-citrulline [extracellular space]
   Genes: Slc7a6 and Slc3a2

264. Amino Acid-Polyamine-Organocation (APC) TCDB:2.A.3.8.15 (r2068)
   l-valine [cytosol] + l-citrulline [extracellular space] -> l-citrulline [cytosol] + l-valine [extracellular space]
   Genes: (Slc7a6 or Slc7a9) and Slc3a2

265. Y+LAT2 Utilized transport (r1966)
   l-citrulline [cytosol] + sodium [extracellular space] + l-proline [extracellular space] -> l-proline [cytosol] + sodium [cytosol] + l-citrulline [extracellular space]
   Genes: Slc7a6 and Slc3a2

266. Amino Acid-Polyamine-Organocation (APC) TCDB:2.A.3.8.15 (r2069)
   l-threonine [cytosol] + l-citrulline [extracellular space] -> l-citrulline [cytosol] + l-threonine [extracellular space]
   Genes: (Slc7a6 or Slc7a9) and Slc3a2

267. Y+LAT2 Utilized transport (r1976)
   l-citrulline [cytosol] + sodium [extracellular space] + l-valine [extracellular space] -> l-valine [cytosol] + sodium [cytosol] + l-citrulline [extracellular space]
   Genes: Slc7a6 and Slc3a2

268. Amino Acid-Polyamine-Organocation (APC) TCDB:2.A.3.8.15 (r2070)
   l-homoserine [cytosol] + l-citrulline [extracellular space] -> l-citrulline [cytosol] + l-homoserine [extracellular space]
   Genes: (Slc7a6 or Slc7a9) and Slc3a2

269. Y+LAT2 Utilized transport (r1981)
   l-citrulline [cytosol] + sodium [extracellular space] + l-threonine [extracellular space] -> l-threonine [cytosol] + sodium [cytosol] + l-citrulline [extracellular space]
   Genes: Slc7a6 and Slc3a2

270. Amino Acid-Polyamine-Organocation (APC) TCDB:2.A.3.8.15 (r2071)
   l-isoleucine [cytosol] + l-citrulline [extracellular space] -> l-citrulline [cytosol] + l-isoleucine [extracellular space]
   Genes: (Slc7a6 or Slc7a9) and Slc3a2

271. Y+LAT2 Utilized transport (r1986)
   l-citrulline [cytosol] + sodium [extracellular space] + l-homoserine [extracellular space] -> l-homoserine [cytosol] + sodium [cytosol] + l-citrulline [extracellular space]
   Genes: Slc7a6 and Slc3a2

272. Amino Acid-Polyamine-Organocation (APC) TCDB:2.A.3.8.1 (r1556)
   l-homoserine [cytosol] + glycine [extracellular space] <-> glycine [cytosol] + l-homoserine [extracellular space]
   Genes: Slc7a5

273. Amino Acid-Polyamine-Organocation (APC) TCDB:2.A.3.8.1 (r1554)
   l-valine [cytosol] + glycine [extracellular space] <-> glycine [cytosol] + l-valine [extracellular space]
   Genes: Slc7a5

274. Amino Acid-Polyamine-Organocation (APC) TCDB:2.A.3.8.1 (r1557)
   l-isoleucine [cytosol] + glycine [extracellular space] <-> glycine [cytosol] + l-isoleucine [extracellular space]
   Genes: Slc7a5

275. Y+LAT2 Utilized transport (r1702)
   glycine [cytosol] + sodium [extracellular space] + l-glutamine [extracellular space] -> l-glutamine [cytosol] + glycine [extracellular space] + sodium [cytosol]
   Genes: Slc7a6 and Slc3a2

276. L-cysteine/L-glutamine Na-dependent exchange (Cys-L in) (CYSGLNNaEx)
   l-glutamine [cytosol] + l-cysteine [extracellular space] + sodium [extracellular space] -> l-cysteine [cytosol] + sodium [cytosol] + l-glutamine [extracellular space]
   Genes: Slc1a5

277. L-cysteine reversible transport via sodium symport (CYSt4rev)
   l-cysteine [extracellular space] + sodium [extracellular space] <-> l-cysteine [cytosol] + sodium [cytosol]
   Genes: Slc6a15 or (Slc6a19 and Cltrn) or (Slc6a19 and Ace2)

278. L-cysteine/L-glutamine Na-dependent exchange (Gln-L in) (GLNCYSNaEx)
   l-cysteine [cytosol] + sodium [extracellular space] + l-glutamine [extracellular space] -> l-glutamine [cytosol] + l-cysteine [extracellular space] + sodium [cytosol]
   Genes: Slc1a5

279. L-serine/L-cysteine Na-dependent exchange (Cys-L in) (CYSSERNaEx)
   l-serine [cytosol] + l-cysteine [extracellular space] + sodium [extracellular space] -> l-cysteine [cytosol] + sodium [cytosol] + l-serine [extracellular space]
   Genes: Slc1a5

280. L-serine/L-cysteine Na-dependent exchange (Ser-L in) (SERCYSNaEx)
   l-cysteine [cytosol] + sodium [extracellular space] + l-serine [extracellular space] -> l-serine [cytosol] + l-cysteine [extracellular space] + sodium [cytosol]
   Genes: Slc1a5

281. L-cysteine/L-threonine Na-dependent exchange (Cys-L in) (CYSTHRNaEx)
   l-threonine [cytosol] + l-cysteine [extracellular space] + sodium [extracellular space] -> l-cysteine [cytosol] + sodium [cytosol] + l-threonine [extracellular space]
   Genes: Slc1a5

282. L-cysteine/L-threonine Na-dependent exchange (Thr-L in) (THRCYSNaEx)
   l-cysteine [cytosol] + sodium [extracellular space] + l-threonine [extracellular space] -> l-threonine [cytosol] + l-cysteine [extracellular space] + sodium [cytosol]
   Genes: Slc1a5

283. Amino Acid-Polyamine-Organocation (APC) TCDB:2.A.3.8.1 (r1589)
   l-cysteine [cytosol] + l-serine [extracellular space] <-> l-serine [cytosol] + l-cysteine [extracellular space]
   Genes: Slc7a5

284. Amino Acid-Polyamine-Organocation (APC) TCDB:2.A.3.8.1 (r1610)
   l-cysteine [cytosol] + l-tryptophan [extracellular space] <-> l-tryptophan [cytosol] + l-cysteine [extracellular space]
   Genes: Slc7a5

285. Amino Acid-Polyamine-Organocation (APC) TCDB:2.A.3.8.1 (r1627)
   l-cysteine [cytosol] + l-tyrosine [extracellular space] <-> l-tyrosine [cytosol] + l-cysteine [extracellular space]
   Genes: Slc7a5

286. Amino Acid-Polyamine-Organocation (APC) TCDB:2.A.3.8.1 (r1635)
   l-leucine [cytosol] + l-cysteine [extracellular space] <-> l-cysteine [cytosol] + l-leucine [extracellular space]
   Genes: Slc7a5 and Slc3a2

287. Amino Acid-Polyamine-Organocation (APC) TCDB:2.A.3.8.1 (r1636)
   l-proline [cytosol] + l-cysteine [extracellular space] <-> l-cysteine [cytosol] + l-proline [extracellular space]
   Genes: Slc7a5 and Slc3a2

288. Amino Acid-Polyamine-Organocation (APC) TCDB:2.A.3.8.1 (r1638)
   l-valine [cytosol] + l-cysteine [extracellular space] <-> l-cysteine [cytosol] + l-valine [extracellular space]
   Genes: Slc7a5 and Slc3a2

289. Amino Acid-Polyamine-Organocation (APC) TCDB:2.A.3.8.1 (r1639)
   l-threonine [cytosol] + l-cysteine [extracellular space] <-> l-cysteine [cytosol] + l-threonine [extracellular space]
   Genes: Slc7a5 and Slc3a2

290. Amino Acid-Polyamine-Organocation (APC) TCDB:2.A.3.8.1 (r1640)
   l-homoserine [cytosol] + l-cysteine [extracellular space] <-> l-cysteine [cytosol] + l-homoserine [extracellular space]
   Genes: Slc7a5 and Slc3a2

291. Amino Acid-Polyamine-Organocation (APC) TCDB:2.A.3.8.1 (r1641)
   l-isoleucine [cytosol] + l-cysteine [extracellular space] <-> l-cysteine [cytosol] + l-isoleucine [extracellular space]
   Genes: Slc7a5 and Slc3a2

292. Y+LAT2 Utilized transport (r1679)
   l-cysteine [cytosol] + glycine [extracellular space] + sodium [extracellular space] -> glycine [cytosol] + l-cysteine [extracellular space] + sodium [cytosol]
   Genes: Slc7a6 and Slc3a2

293. Y+LAT2 Utilized transport (r1792)
   glycine [cytosol] + l-cysteine [extracellular space] + sodium [extracellular space] -> l-cysteine [cytosol] + glycine [extracellular space] + sodium [cytosol]
   Genes: Slc7a6 and Slc3a2

294. Y+LAT2 Utilized transport (r1739)
   l-cysteine [cytosol] + sodium [extracellular space] + l-methionine [extracellular space] -> l-methionine [cytosol] + l-cysteine [extracellular space] + sodium [cytosol]
   Genes: Slc7a6 and Slc3a2

295. Y+LAT2 Utilized transport (r1796)
   l-methionine [cytosol] + l-cysteine [extracellular space] + sodium [extracellular space] -> l-cysteine [cytosol] + sodium [cytosol] + l-methionine [extracellular space]
   Genes: Slc7a6 and Slc3a2

296. Y+LAT2 Utilized transport (r1754)
   l-cysteine [cytosol] + sodium [extracellular space] + l-tryptophan [extracellular space] -> l-tryptophan [cytosol] + l-cysteine [extracellular space] + sodium [cytosol]
   Genes: Slc7a6 and Slc3a2

297. Y+LAT2 Utilized transport (r1797)
   l-tryptophan [cytosol] + l-cysteine [extracellular space] + sodium [extracellular space] -> l-cysteine [cytosol] + sodium [cytosol] + l-tryptophan [extracellular space]
   Genes: Slc7a6 and Slc3a2

298. Y+LAT2 Utilized transport (r1769)
   l-cysteine [cytosol] + sodium [extracellular space] + l-phenylalanine [extracellular space] -> l-phenylalanine [cytosol] + l-cysteine [extracellular space] + sodium [cytosol]
   Genes: Slc7a6 and Slc3a2

299. Y+LAT2 Utilized transport (r1798)
   l-phenylalanine [cytosol] + l-cysteine [extracellular space] + sodium [extracellular space] -> l-cysteine [cytosol] + sodium [cytosol] + l-phenylalanine [extracellular space]
   Genes: Slc7a6 and Slc3a2

300. Y+LAT2 Utilized transport (r1784)
   l-cysteine [cytosol] + sodium [extracellular space] + l-tyrosine [extracellular space] -> l-tyrosine [cytosol] + l-cysteine [extracellular space] + sodium [cytosol]
   Genes: Slc7a6 and Slc3a2

301. Y+LAT2 Utilized transport (r1799)
   l-tyrosine [cytosol] + l-cysteine [extracellular space] + sodium [extracellular space] -> l-cysteine [cytosol] + sodium [cytosol] + l-tyrosine [extracellular space]
   Genes: Slc7a6 and Slc3a2

302. Y+LAT2 Utilized transport (r1815)
   l-cysteine [cytosol] + l-leucine [extracellular space] + sodium [extracellular space] -> l-leucine [cytosol] + l-cysteine [extracellular space] + sodium [cytosol]
   Genes: Slc7a6 and Slc3a2